Amino sugar and nucleotide sugar metabolism in Naumovozyma castellii (strain ATCC 76901 / CBS 4309 / NBRC 1992 / NRRL Y-12630)
Subsystem of Path2Models BMID000000142509, a genome-scale metabolic model of Naumovozyma castellii (strain ATCC 76901 / CBS 4309 / NBRC 1992 / NRRL Y-12630). It holds 27 reactions and 27 genes.
The model assigns no subsystems; reactions are grouped by the KEGG pathway of their KEGG reaction, so a group may be only a fragment of its pathway. Arrows are two-way because the pipeline did not curate directions.

1. UDP-glucose 4-epimerase (MNXR55998_i), EC 5.1.3.2
   UDP-D-glucose(2-) ⇌ UDP-alpha-D-galactose  (intracellular)
   Genes: NCAS_0E01670

2. UDP-glucose:alpha-D-galactose-1-phosphate uridylyltransferase (MNXR56013_i), EC 2.7.7.12
   alpha-D-galactose 1-phosphate(2-) + UDP-D-glucose(2-) ⇌ alpha-D-glucose 1-phosphate(2-) + UDP-alpha-D-galactose  (intracellular)
   Genes: NCAS_0A10190 or NCAS_0E01680

3. alpha-D-Glucose 1-phosphate 1,6-phosphomutase (MNXR34277_i), EC 5.4.2.10, 5.4.2.2, 5.4.2.5, 5.4.2.6, 5.4.2.8
   alpha-D-glucose 6-phosphate(2-) ⇌ alpha-D-glucose 1-phosphate(2-)  (intracellular)
   Genes: NCAS_0A04350 or NCAS_0C00410 or NCAS_0F01470

4. UTP:alpha-D-glucose-1-phosphate uridylyltransferase (MNXR37123_i), EC 2.7.7.9
   H(+) + diphosphate(3-) + UDP-D-glucose(2-) ⇌ H(+) + UTP (3-) + alpha-D-glucose 1-phosphate(2-)  (intracellular)
   Genes: NCAS_0A12570

5. UTP:N-acetyl-alpha-D-glucosamine-1-phosphate uridylyltransferase (MNXR5200_i), EC 2.7.7.23
   H(+) + diphosphate(3-) + UDP-N-acetyl-alpha-D-glucosamine(2-) ⇌ H(+) + UTP (3-) + N-acetyl-alpha-D-glucosamine 1-phosphate(2-)  (intracellular)
   Genes: NCAS_0B05930

6. N-Acetyl-D-glucosamine 1-phosphate 1,6-phosphomutase (MNXR377_i), EC 5.4.2.3
   N-acetyl-D-glucosamine 6-phosphate ⇌ N-acetyl-alpha-D-glucosamine 1-phosphate(2-)  (intracellular)
   Genes: NCAS_0F00200

7. UTP:alpha-D-galactose-1-phosphate uridylyltransferase (MNXR55540_i), EC 2.7.7.10
   H(+) + diphosphate(3-) + UDP-alpha-D-galactose ⇌ H(+) + UTP (3-) + alpha-D-galactose 1-phosphate(2-)  (intracellular)
   Genes: NCAS_0A10190 or NCAS_0E01680

8. ATP:D-galactose 1-phosphotransferase (MNXR32659_i), EC 2.7.1.6
   H(+) + alpha-D-galactose 1-phosphate(2-) + ADP ⇌ ATP + D-galactopyranose  (intracellular)
   Genes: NCAS_0A10200 or NCAS_0E01660

9. acetyl-CoA:D-glucosamine-6-phosphate N-acetyltransferase (MNXR375_i), EC 2.3.1.4
   H(+) + CoA + N-acetyl-D-glucosamine 6-phosphate ⇌ acetyl-CoA(4-) + 2-ammonio-2-deoxy-D-glucopyranose 6-phosphate(1-)  (intracellular)
   Genes: NCAS_0C03940

10. L-glutamine:D-fructose-6-phosphate isomerase (deaminating) (MNXR37162_i), EC 2.6.1.16
   L-glutamine zwitterion + beta-D-fructofuranose 6-phosphate(2-) ⇌ 2-ammonio-2-deoxy-D-glucopyranose 6-phosphate(1-) + L-glutamate  (intracellular)
   Genes: NCAS_0A05750

11. ATP:D-glucosamine 6-phosphotransferase (MNXR2948_i), EC 2.7.1.1, 2.7.1.59, 2.7.1.8
   H(+) + 2-ammonio-2-deoxy-D-glucopyranose 6-phosphate(1-) + ADP ⇌ ATP + 2-ammonio-2-deoxy-D-glucopyranose  (intracellular)
   Genes: NCAS_0B08930 or NCAS_0E00180 or NCAS_0F04080

12. D-glucosamine-6-phosphate aminohydrolase (ketol isomerizing) (MNXR37125_i), EC 3.5.99.6
   H2O + 2-ammonio-2-deoxy-D-glucopyranose 6-phosphate(1-) ⇌ NH4(+) + beta-D-fructofuranose 6-phosphate(2-)  (intracellular)
   Genes: NCAS_0A05750

13. alpha-D-Glucose 6-phosphate ketol-isomerase (MNXR35757_i), EC 5.3.1.9
   beta-D-fructofuranose 6-phosphate(2-) ⇌ alpha-D-glucose 6-phosphate(2-)  (intracellular)
   Genes: NCAS_0B02180

14. ATP:alpha-D-glucose 6-phosphotransferase (MNXR14890_i), EC 2.7.1.1, 2.7.1.2
   H(+) + alpha-D-glucose 6-phosphate(2-) + ADP ⇌ ATP + alpha-D-glucose  (intracellular)
   Genes: NCAS_0B08930 or NCAS_0E00180 or NCAS_0F04080

15. Polyphosphate:D-glucose 6-phosphotransferase (MNXR14977_i), EC 2.7.1.63
   an oligophosphate + alpha-D-glucose ⇌ an oligophosphate + alpha-D-glucose 6-phosphate(2-)  (intracellular)
   Genes: NCAS_0B08930 or NCAS_0E00180 or NCAS_0F04080

16. ATP:D-fructose 6-phosphotransferase (MNXR35952_i), EC 2.7.1.1, 2.7.1.4
   H(+) + ADP + beta-D-fructofuranose 6-phosphate(2-) ⇌ beta-D-fructofuranose + ATP  (intracellular)
   Genes: NCAS_0B08930 or NCAS_0E00180 or NCAS_0F04080

17. D-mannose-6-phosphate aldose-ketose-isomerase (MNXR35641_i), EC 5.3.1.8
   beta-D-fructofuranose 6-phosphate(2-) ⇌ D-mannopyranose 6-phosphate(2-)  (intracellular)
   Genes: NCAS_0A07720

18. ATP:D-mannose 6-phosphotransferase (MNXR2949_i), EC 2.7.1.1, 2.7.1.7
   H(+) + D-mannopyranose 6-phosphate(2-) + ADP ⇌ D-mannopyranose + ATP  (intracellular)
   Genes: NCAS_0B08930 or NCAS_0E00180 or NCAS_0F04080

19. Protein-N(pai)-phosphohistidine:sugar N(pai)-phosphotransferase (MNXR15097_i), EC 2.7.1.69
   2 H(+) + D-mannopyranose 6-phosphate(2-) + Protein histidine ⇌ D-mannopyranose + Protein N(pi)-phospho-L-histidine  (intracellular)
   Genes: NCAS_0B08930 or NCAS_0E00180 or NCAS_0F04080

20. N-Acetyl-D-glucosamine-6-phosphate amidohydrolase (MNXR542_i), EC 3.5.1.25
   H2O + N-acetyl-D-glucosamine 6-phosphate ⇌ acetate + 2-ammonio-2-deoxy-D-glucopyranose 6-phosphate(1-)  (intracellular)
   Genes: NCAS_0C03940

21. Chitin amidohydrolase (MNXR35708_i), EC 3.5.1.41
   H2O + chitin ⇌ acetate + chitosan  (intracellular)
   Genes: NCAS_0A05950

22. NADH:ferricytochrome-b5 oxidoreductase (MNXR14528_i), EC 1.6.2.2
   2 ferrocytochrome b5 + NAD(+) ⇌ NADH(2-) + 2 ferricytochrome b5  (intracellular)
   Genes: NCAS_0A13400 or NCAS_0B00200 or NCAS_0F02340

23. GTP:alpha-D-mannose-1-phosphate guanylyltransferase (MNXR3412_i), EC 2.7.7.13
   H(+) + GTP + alpha-D-mannose 1-phosphate(2-) ⇌ diphosphate(3-) + GDP-alpha-D-mannose  (intracellular)
   Genes: NCAS_0A02430

24. GDP:D-mannose-1-phosphate guanylyltransferase (MNXR55693_i), EC 2.7.7.22
   H(+) + GDP-alpha-D-mannose + phosphate ⇌ H(+) + GDP(2-) + alpha-D-mannose 1-phosphate(2-)  (intracellular)
   Genes: NCAS_0A02430

25. [1,4-(N-Acetyl-beta-D-glucosaminyl)]n glycanohydrolase (MNXR35709_i), EC 3.2.1.14
   H2O + chitin ⇌ N-acetyl-D-glucosaminide + chitin  (intracellular)
   Genes: NCAS_0D03010

26. D-Mannitol:NAD+ 2-oxidoreductase (MNXR35573_i), EC 3.2.1.14
   H2O + chitin ⇌ N-acetyl-D-glucosamine + chitin  (intracellular)
   Genes: NCAS_0D03010

27. UDP-N-acetyl-D-glucosamine:chitin 4-beta-N-acetylglucosaminyl-transferase (MNXR59356_i), EC 2.4.1.16
   UDP + chitin ⇌ UDP-N-acetyl-alpha-D-glucosamine(2-) + chitin  (intracellular)
   Genes: NCAS_0A10230 or NCAS_0A10240 or NCAS_0G01720